agita_genomic (mishakula-group/Dechloromonas_agitata_GSM): L-isoleucine degradation I
Organism: an organism or community that the file does not name
30 reactions and 8 genes.

1. L-Leucine:2-oxoglutarate aminotransferase (BCTA_glu_h), EC 2.6.1.42
   2-Oxoglutarate-c0 + L-Leucine-c0 <-> L-Glutamate-c0 + 4MOP-c0  (cytosol)
   Genes: NZ_KI912532_1_1054905_1054018 or NZ_KI912532_1_3609769_3610662

2. 4-methyl-2-oxopentanoate:NAD+ oxidoreductase (CoA-mehtylpropanoylating) (OIVD1m), EC 1.2.1.25
   NAD-c0 + CoA-c0 + 4MOP-c0 -> CO2-c0 + NADH-c0 + Isovaleryl-CoA-c0  (cytosol)
   Genes: NZ_KI912532_1_1383552_1382680

3. 2-methyl-branched-chain-acyl-CoA:NAD+ 2-oxidoreductase (rxn02267_c0), EC 1.3.8.5, 1.3.1.52
   H+-c0 + NADH-c0 + Tiglyl-CoA-c0 -> NAD-c0 + 2-Methylbutyryl-CoA-c0  (cytosol)
   Genes: NZ_KI912532_1_786541_787668

4. 3-methyl-2-oxobutanoate:NAD+ oxidoreductase (CoA-mehtylpropanoylating) (OIVD2), EC 1.2.1.25
   NAD-c0 + CoA-c0 + 3-Methyl-2-oxobutanoate-c0 -> CO2-c0 + NADH-c0 + Isobutyryl-CoA-c0  (cytosol)
   Genes: NZ_KI912532_1_1383552_1382680

5. (2S,3S)-3-hydroxy-2-methylbutanoyl-CoA:NAD+ oxidoreductase (HACD9), EC 1.1.1.178
   NAD-c0 + 2-methyl-3-hydroxy-butyryl-CoA-c0 <-> H+-c0 + NADH-c0 + 2-Methylacetoacetyl-CoA-c0  (cytosol)
   Genes: NZ_KI912532_1_225568_224972

6. acetyl-CoA:propanoyl-CoA 2-C-acetyltransferase (ACACT10m), EC 2.3.1.16
   Acetyl-CoA-c0 + Propionyl-CoA-c0 <-> CoA-c0 + 2-Methylacetoacetyl-CoA-c0  (cytosol)
   Genes: NZ_KI912532_1_2268105_2269373

7. 3-hydroxy-2-methylbutyryl-CoA-dehydrogenase (rxn13419_c0), EC 1.1.1.178
   NAD-c0 + 3-Hydroxy-2-methyl-butyryl-CoA <-> 2 H+-c0 + NADH-c0 + 2-Methylacetoacetyl-CoA-c0  (cytosol)
   Genes: NZ_KI912532_1_225568_224972

8. rxn03796 (rxn03796_c0), EC 2.3.1.16
   CoA-c0 + Benzoyl acetyl-CoA <-> H+-c0 + Acetyl-CoA-c0 + Benzoyl-CoA-c0  (cytosol)
   Genes: NZ_KI912532_1_2268105_2269373

9. butanoyl-CoA:acetyl-CoA C-butanoyltransferase (ACACT2), EC 2.3.1.16
   Acetyl-CoA-c0 + Butyryl-CoA-c0 <-> CoA-c0 + 3-Oxohexanoyl-CoA-c0  (cytosol)
   Genes: NZ_KI912532_1_2268105_2269373

10. Succinyl-CoA:acetyl-CoA C-acyltransferase (3OXCOAT), EC 2.3.1.16
   CoA-c0 + 3-Oxoadipyl-CoA-c0 -> Acetyl-CoA-c0 + Succinyl-CoA-c0  (cytosol)
   Genes: NZ_KI912532_1_2268105_2269373

11. Octanoyl-CoA:acetyl-CoA C-acyltransferase (ACACT4m), EC 2.3.1.16
   Acetyl-CoA-c0 + Octanoyl-CoA-c0 <-> CoA-c0 + 3-Oxodecanoyl-CoA-c0  (cytosol)
   Genes: NZ_KI912532_1_2268105_2269373

12. (S)-3-methyl-2-oxopentanoate:NAD+ 2-oxidoreductase (CoA-methylbutanoylating) (OIVD3), EC 1.2.1.25
   NAD-c0 + CoA-c0 + 3MOP-c0 -> CO2-c0 + NADH-c0 + 2-Methylbutyryl-CoA-c0  (cytosol)
   Genes: NZ_KI912532_1_1383552_1382680

13. myristoyl-CoA:acetylCoA C-myristoyltransferase (ACACT7m), EC 2.3.1.16
   Acetyl-CoA-c0 + Myristoyl-CoA-c0 <-> CoA-c0 + 3-Oxopalmitoyl-CoA-c0  (cytosol)
   Genes: NZ_KI912532_1_2268105_2269373

14. Decanoyl-CoA:acetyl-CoA C-acyltransferase (ACACT5r_1), EC 2.3.1.16
   Acetyl-CoA-c0 + Decanoyl-CoA-c0 <-> CoA-c0 + 3-Oxododecanoyl-CoA-c0  (cytosol)
   Genes: NZ_KI912532_1_2268105_2269373

15. Hexanoyl-CoA:acetyl-CoA C-acyltransferase (rxn03248_c0), EC 2.3.1.16
   Acetyl-CoA-c0 + Hexanoyl-CoA <-> CoA-c0 + 3-Oxooctanoyl-CoA-c0  (cytosol)
   Genes: NZ_KI912532_1_2268105_2269373

16. Acyl-CoA:acetyl-CoA C-acyltransferase (KATp), EC 2.3.1.16
   Acetyl-CoA-c0 + Acyl-CoA-c0 <-> CoA-c0 + 3-Oxoacyl-CoA-c0  (cytosol)
   Genes: NZ_KI912532_1_2268105_2269373

17. Lauroyl-CoA:acetyl-CoA C-acyltransferase (ACACT6m), EC 2.3.1.16
   Acetyl-CoA-c0 + Lauroyl-CoA-c0 <-> CoA-c0 + 3-Oxotetradecanoyl-CoA-c0  (cytosol)
   Genes: NZ_KI912532_1_2268105_2269373

18. rxn07681 (rxn07681_c0), EC 2.3.1.16
   Acetyl-CoA-c0 + OPC6-CoA <-> CoA-c0 + 3-Oxo-OPC8-CoA  (cytosol)
   Genes: NZ_KI912532_1_2268105_2269373

19. rxn07685 (rxn07685_c0), EC 2.3.1.16
   Acetyl-CoA-c0 + OPC4-CoA <-> CoA-c0 + 3-Oxo-OPC6-CoA  (cytosol)
   Genes: NZ_KI912532_1_2268105_2269373

20. rxn07689 (rxn07689_c0), EC 2.3.1.16
   Acetyl-CoA-c0 + (+)-7-Isojasmonic acid CoA <-> CoA-c0 + 3-Oxo-OPC4-CoA  (cytosol)
   Genes: NZ_KI912532_1_2268105_2269373

21. rxn07727 (rxn07727_c0), EC 2.3.1.16
   Acetyl-CoA-c0 + (4Z,7Z,10Z,13Z,16Z,19Z)-Docosahexaenoyl-CoA <-> CoA-c0 + (6Z,9Z,12Z,15Z,18Z,21Z)-3-Oxotetracosahexa-6,9,12,15,18,21-enoyl-CoA  (cytosol)
   Genes: NZ_KI912532_1_2268105_2269373

22. rxn07743 (rxn07743_c0), EC 2.3.1.16
   Acetyl-CoA-c0 + (4Z,7Z,10Z,13Z,16Z)-Docosapentaenoyl-CoA <-> CoA-c0 + (6Z,9Z,12Z,15Z,18Z)-3-Oxotetracosapenta-6,9,12,15,18-enoyl-CoA  (cytosol)
   Genes: NZ_KI912532_1_2268105_2269373

23. 7-methyl-3-oxo-6-octenoyl-CoA:acetyl-CoA C-acyltransferase (rxn07880_c0), EC 2.3.1.16
   CoA-c0 + 7-Methyl-3-oxo-6-octenoyl-CoA <-> Acetyl-CoA-c0 + 5-Methylhex-4-enoyl-CoA  (cytosol)
   Genes: NZ_KI912532_1_2268105_2269373

24. 3-methylcrotonyl-CoA:acetyl-CoA C-acyltransferase (rxn07884_c0), EC 2.3.1.16
   CoA-c0 + 5-Methyl-3-oxo-4-hexenoyl-CoA <-> H+-c0 + Acetyl-CoA-c0 + Dimethylacryloyl-CoA-c0  (cytosol)
   Genes: NZ_KI912532_1_2268105_2269373

25. rxn03874 (rxn03874_c0), EC 4.2.1.55
   H2O-c0 + H+-c0 + Crotonyl-CoA-c0 <-> 3-Hydroxybutanoyl-CoA  (cytosol)
   Genes: NZ_KI912532_1_258952_258188 or NZ_KI912532_1_673748_674509

26. 3-ketoacyl-CoA thiolase (rxn08767_c0), EC 2.3.1.16
   CoA-c0 + 3-Oxostearoyl-CoA-c0 -> H+-c0 + Acetyl-CoA-c0 + Palmitoyl-CoA-c0  (cytosol)
   Genes: NZ_KI912532_1_2268105_2269373

27. L-Valine:2-oxoglutarate aminotransferase (BCTA_val_h), EC 2.6.1.42
   2-Oxoglutarate-c0 + L-Valine-c0 <-> L-Glutamate-c0 + 3-Methyl-2-oxobutanoate-c0  (cytosol)
   Genes: NZ_KI912532_1_1054905_1054018 or NZ_KI912532_1_3609769_3610662

28. L-Isoleucine:2-oxoglutarate aminotransferase (BCTA), EC 2.6.1.42
   2-Oxoglutarate-c0 + L-Isoleucine-c0 <-> L-Glutamate-c0 + 3MOP-c0  (cytosol)
   Genes: NZ_KI912532_1_1054905_1054018 or NZ_KI912532_1_3609769_3610662

29. (S)-3-Hydroxybutanoyl-CoA hydro-lyase (ECOAH1), EC 4.2.1.55
   (S)-3-Hydroxybutyryl-CoA-c0 <-> H2O-c0 + Crotonyl-CoA-c0  (cytosol)
   Genes: NZ_KI912532_1_258952_258188 or NZ_KI912532_1_673748_674509

30. (3R)-3-Hydroxybutanoyl-CoA hydro-lyase (rxn02168_c0), EC 4.2.1.55
   (R)-3-Hydroxybutanoyl-CoA <-> H2O-c0 + Crotonyl-CoA-c0  (cytosol)
   Genes: NZ_KI912532_1_258952_258188 or NZ_KI912532_1_673748_674509